A KEGG organism pathway
Organism: Cercospora beticola (Eukaryotes > Fungi > Ascomycetes > Dothideomycetes) (part 1 of 3)
The steps and any description are KEGG's general ones. This genome's genes are matched to them by orthology.

## Reaction sequence 1
Step 1: trans,trans-Farnesyl diphosphate <=> Presqualene diphosphate. 2 trans,trans-Farnesyl diphosphate <=> Diphosphate + Presqualene diphosphate (R00702, EC 2.5.1.21). Catalysed by farnesyl-diphosphate farnesyltransferase: CB0940_01606.
Step 2: Presqualene diphosphate <=> Squalene. Presqualene diphosphate + NADPH + H+ <=> Diphosphate + Squalene + NADP+ (R02872, EC 2.5.1.21). Catalysed by farnesyl-diphosphate farnesyltransferase: CB0940_01606.
Step 3: Squalene <=> (S)-2,3-Epoxysqualene. Squalene + Oxygen + [Reduced NADPH---hemoprotein reductase] <=> (S)-2,3-Epoxysqualene + [Oxidized NADPH---hemoprotein reductase] + H2O (R02874, EC 1.14.14.17). Catalysed by squalene monooxygenase: CB0940_08405.
Step 4: (S)-2,3-Epoxysqualene <=> Lanosterol (R03199, EC 5.4.99.7). Catalysed by lanosterol synthase: CB0940_09907.
Step 5: Lanosterol <=> 4,4-Dimethyl-5alpha-cholesta-8,14,24-trien-3beta-ol. Lanosterol + 3 [Reduced NADPH---hemoprotein reductase] + 3 Oxygen <=> 4,4-Dimethyl-5alpha-cholesta-8,14,24-trien-3beta-ol + Formate + 3 [Oxidized NADPH---hemoprotein reductase] + 4 H2O (R05640, EC 1.14.14.154). Catalysed by sterol 14alpha-demethylase: CB0940_05116, CB0940_11379.
Step 6: 4,4-Dimethyl-5alpha-cholesta-8,14,24-trien-3beta-ol <=> 14-Demethyllanosterol. 14-Demethyllanosterol + NADP+ <=> 4,4-Dimethyl-5alpha-cholesta-8,14,24-trien-3beta-ol + NADPH + H+ (R05639, EC 1.3.1.70). Catalysed by Delta14-sterol reductase: CB0940_01327.
Step 7: 14-Demethyllanosterol <=> 4alpha-Methylzymosterol-4-carboxylate. 14-Demethyllanosterol + 6 Ferrocytochrome b5 + 3 Oxygen + 6 H+ <=> 4alpha-Methylzymosterol-4-carboxylate + 6 Ferricytochrome b5 + 4 H2O (R07509, EC 1.14.18.9). Catalysed by methylsterol monooxygenase: CB0940_06384.
Step 8: 4alpha-Methylzymosterol-4-carboxylate <=> 3-Keto-4-methylzymosterol. 4alpha-Methylzymosterol-4-carboxylate + NADP+ <=> 3-Keto-4-methylzymosterol + NADPH + H+ + CO2 (R07494, EC 1.1.1.170). Catalysed by sterol-4alpha-carboxylate 3-dehydrogenase (decarboxylating): CB0940_00902.
Step 9: 3-Keto-4-methylzymosterol <=> 4alpha-Methylzymosterol. 3-Keto-4-methylzymosterol + NADPH + H+ <=> 4alpha-Methylzymosterol + NADP+ (R07495, EC 1.1.1.270). Catalysed by 3-keto steroid reductase: CB0940_08812.
Step 10: 4alpha-Methylzymosterol <=> 4alpha-Carboxy-5alpha-cholesta-8,24-dien-3beta-ol. 4alpha-Methylzymosterol + 6 Ferrocytochrome b5 + 3 Oxygen + 6 H+ <=> 4alpha-Carboxy-5alpha-cholesta-8,24-dien-3beta-ol + 6 Ferricytochrome b5 + 4 H2O (R12403, EC 1.14.18.9). Catalysed by methylsterol monooxygenase: CB0940_06384.
Step 11: 4alpha-Carboxy-5alpha-cholesta-8,24-dien-3beta-ol <=> Zymosterone. 4alpha-Carboxy-5alpha-cholesta-8,24-dien-3beta-ol + NADP+ <=> Zymosterone + NADPH + H+ + CO2 (R12404, EC 1.1.1.170). Catalysed by sterol-4alpha-carboxylate 3-dehydrogenase (decarboxylating): CB0940_00902.
Step 12: Zymosterone <=> Zymosterol. Zymosterone + NADPH + H+ <=> Zymosterol + NADP+ (R12405, EC 1.1.1.270). Catalysed by 3-keto steroid reductase: CB0940_08812.
Step 13: Zymosterol <=> Fecosterol. S-Adenosyl-L-methionine + Zymosterol <=> S-Adenosyl-L-homocysteine + Fecosterol (R04427, EC 2.1.1.41). Catalysed by sterol 24-C-methyltransferase: CB0940_01475, CB0940_06157.
Step 14: Fecosterol <=> Episterol (R07497). Catalysed by C-8 sterol isomerase: CB0940_06377.
Step 15: Episterol <=> 5-Dehydroepisterol. Episterol + 2 Ferrocytochrome b5 + Oxygen + 2 H+ <=> 5-Dehydroepisterol + 2 Ferricytochrome b5 + 2 H2O (R07491, EC 1.14.19.20). Catalysed by Delta7-sterol 5-desaturase: CB0940_09933.
Step 16: 5-Dehydroepisterol <=> Ergosta-5,7,22,24(28)-tetraen-3beta-ol. 5-Dehydroepisterol + NADPH + H+ + Oxygen <=> Ergosta-5,7,22,24(28)-tetraen-3beta-ol + NADP+ + 2 H2O (R07506, EC 1.14.19.41). Catalysed by sterol 22-desaturase: CB0940_03149.
Step 17: Ergosta-5,7,22,24(28)-tetraen-3beta-ol <=> Ergosterol. Ergosterol + NADP+ <=> Ergosta-5,7,22,24(28)-tetraen-3beta-ol + NADPH + H+ (R05641, EC 1.3.1.71). Catalysed by Delta24(24(1))-sterol reductase: CB0940_05508.
Step 18: Ergosterol => Vitamin D2. Ergosterol + hn <=> Vitamin D2 (R03677). Non-enzymatic.

## Reaction sequence 2
Step 1: Pyruvate <=> (S)-2-Acetolactate. (S)-2-Acetolactate + CO2 <=> 2 Pyruvate (R00226, EC 2.2.1.6). Catalysed by acetolactate synthase I/II/III large subunit: CB0940_06467; acetolactate synthase I/III small subunit: CB0940_04906.
Step 2: (S)-2-Acetolactate <=> 3-Hydroxy-3-methyl-2-oxobutanoic acid (R05071, EC 1.1.1.86). Catalysed by ketol-acid reductoisomerase: CB0940_07881.
Step 3: 3-Hydroxy-3-methyl-2-oxobutanoic acid <=> (R)-2,3-Dihydroxy-3-methylbutanoate. (R)-2,3-Dihydroxy-3-methylbutanoate + NADP+ <=> 3-Hydroxy-3-methyl-2-oxobutanoic acid + NADPH + H+ (R04440, EC 1.1.1.86). Catalysed by ketol-acid reductoisomerase: CB0940_07881.
  Alternative to steps 2-3: (S)-2-Acetolactate => (R)-2,3-Dihydroxy-3-methylbutanoate. (R)-2,3-Dihydroxy-3-methylbutanoate + NADP+ <=> (S)-2-Acetolactate + NADPH + H+ (R04439, EC 1.1.1.86). Catalysed by ketol-acid reductoisomerase: CB0940_07881.
Step 4: (R)-2,3-Dihydroxy-3-methylbutanoate <=> 3-Methyl-2-oxobutanoic acid. (R)-2,3-Dihydroxy-3-methylbutanoate <=> 3-Methyl-2-oxobutanoic acid + H2O (R04441, EC 4.2.1.9). Catalysed by dihydroxy-acid dehydratase: CB0940_03679, CB0940_07575, CB0940_08581.
Step 5: 3-Methyl-2-oxobutanoic acid <=> L-Valine. L-Valine + 2-Oxoglutarate <=> 3-Methyl-2-oxobutanoic acid + L-Glutamate (R01214, EC 2.6.1.42). Catalysed by branched-chain amino acid aminotransferase: CB0940_01472, CB0940_04892, CB0940_11543, CB0940_11781.
Step 6: New starting compound: 2-Oxobutanoate <=> (S)-2-Aceto-2-hydroxybutanoate. Pyruvate + 2-Oxobutanoate <=> (S)-2-Aceto-2-hydroxybutanoate + CO2 (R08648, EC 2.2.1.6). Catalysed by acetolactate synthase I/II/III large subunit: CB0940_06467; acetolactate synthase I/III small subunit: CB0940_04906.
Step 7: (S)-2-Aceto-2-hydroxybutanoate <=> (R)-3-Hydroxy-3-methyl-2-oxopentanoate (R05069, EC 1.1.1.86). Catalysed by ketol-acid reductoisomerase: CB0940_07881.
Step 8: (R)-3-Hydroxy-3-methyl-2-oxopentanoate <=> (R)-2,3-Dihydroxy-3-methylpentanoate. (R)-2,3-Dihydroxy-3-methylpentanoate + NADP+ <=> (R)-3-Hydroxy-3-methyl-2-oxopentanoate + NADPH + H+ (R05068, EC 1.1.1.86). Catalysed by ketol-acid reductoisomerase: CB0940_07881.
Step 9: (R)-2,3-Dihydroxy-3-methylpentanoate <=> (S)-3-Methyl-2-oxopentanoic acid. (R)-2,3-Dihydroxy-3-methylpentanoate <=> (S)-3-Methyl-2-oxopentanoic acid + H2O (R05070, EC 4.2.1.9). Catalysed by dihydroxy-acid dehydratase: CB0940_03679, CB0940_07575, CB0940_08581.
Step 10: (S)-3-Methyl-2-oxopentanoic acid <=> L-Isoleucine. L-Isoleucine + 2-Oxoglutarate <=> (S)-3-Methyl-2-oxopentanoic acid + L-Glutamate (R02199, EC 2.6.1.42). Catalysed by branched-chain amino acid aminotransferase: CB0940_01472, CB0940_04892, CB0940_11543, CB0940_11781.

## Reaction sequence 3
Step 1: 5-Phospho-alpha-D-ribose 1-diphosphate <=> 1-(5-Phospho-D-ribosyl)-ATP. 1-(5-Phospho-D-ribosyl)-ATP + Diphosphate <=> ATP + 5-Phospho-alpha-D-ribose 1-diphosphate (R01071, EC 2.4.2.17). Catalysed by ATP phosphoribosyltransferase: CB0940_11143.
Step 2: 1-(5-Phospho-D-ribosyl)-ATP <=> Phosphoribosyl-AMP. 1-(5-Phospho-D-ribosyl)-ATP + H2O <=> Phosphoribosyl-AMP + Diphosphate (R04035, EC 3.6.1.31). Catalysed by phosphoribosyl-ATP pyrophosphohydrolase / phosphoribosyl-AMP cyclohydrolase / histidinol dehydrogenase: CB0940_11685.
Step 3: Phosphoribosyl-AMP <=> 5-(5-Phospho-D-ribosylaminoformimino)-1-(5-phosphoribosyl)-imidazole-4-carboxamide. Phosphoribosyl-AMP + H2O <=> 5-(5-Phospho-D-ribosylaminoformimino)-1-(5-phosphoribosyl)-imidazole-4-carboxamide (R04037, EC 3.5.4.19). Catalysed by phosphoribosyl-ATP pyrophosphohydrolase / phosphoribosyl-AMP cyclohydrolase / histidinol dehydrogenase: CB0940_11685.
Step 4: 5-(5-Phospho-D-ribosylaminoformimino)-1-(5-phosphoribosyl)-imidazole-4-carboxamide <=> N-(5'-Phospho-D-1'-ribulosylformimino)-5-amino-1-(5''-phospho-D-ribosyl)-4-imidazolecarboxamide (R04640, EC 5.3.1.16). Catalysed by phosphoribosylformimino-5-aminoimidazole carboxamide ribotide isomerase: CB0940_09684.
Step 5: N-(5'-Phospho-D-1'-ribulosylformimino)-5-amino-1-(5''-phospho-D-ribosyl)-4-imidazolecarboxamide <=> D-erythro-1-(Imidazol-4-yl)glycerol 3-phosphate. N-(5'-Phospho-D-1'-ribulosylformimino)-5-amino-1-(5''-phospho-D-ribosyl)-4-imidazolecarboxamide + L-Glutamine <=> D-erythro-1-(Imidazol-4-yl)glycerol 3-phosphate + 1-(5'-Phosphoribosyl)-5-amino-4-imidazolecarboxamide + L-Glutamate (R04558, EC 4.3.2.10). Catalysed by imidazole glycerol-phosphate synthase: CB0940_10454.
Step 6: D-erythro-1-(Imidazol-4-yl)glycerol 3-phosphate <=> 3-(Imidazol-4-yl)-2-oxopropyl phosphate. D-erythro-1-(Imidazol-4-yl)glycerol 3-phosphate <=> 3-(Imidazol-4-yl)-2-oxopropyl phosphate + H2O (R03457, EC 4.2.1.19). Catalysed by imidazoleglycerol-phosphate dehydratase: CB0940_09379.
Step 7: 3-(Imidazol-4-yl)-2-oxopropyl phosphate <=> L-Histidinol phosphate. L-Histidinol phosphate + 2-Oxoglutarate <=> 3-(Imidazol-4-yl)-2-oxopropyl phosphate + L-Glutamate (R03243, EC 2.6.1.9). Catalysed by histidinol-phosphate aminotransferase: CB0940_11817.
Step 8: L-Histidinol phosphate <=> L-Histidinol. L-Histidinol phosphate + H2O <=> L-Histidinol + Orthophosphate (R03013, EC 3.1.3.15). Catalysed by histidinol-phosphatase (PHP family): CB0940_11250.
Step 9: L-Histidinol <=> L-Histidinal. L-Histidinol + NAD+ <=> L-Histidinal + NADH + H+ (R03012, EC 1.1.1.23). Catalysed by phosphoribosyl-ATP pyrophosphohydrolase / phosphoribosyl-AMP cyclohydrolase / histidinol dehydrogenase: CB0940_11685.
Step 10: L-Histidinal <=> L-Histidine. L-Histidinal + H2O + NAD+ <=> L-Histidine + NADH + H+ (R01163, EC 1.1.1.23). Catalysed by phosphoribosyl-ATP pyrophosphohydrolase / phosphoribosyl-AMP cyclohydrolase / histidinol dehydrogenase: CB0940_11685.

## Reaction sequence 4
Step 1: Glycine <=> 5-Aminolevulinate. Succinyl-CoA + Glycine <=> 5-Aminolevulinate + CoA + CO2 (R00830, EC 2.3.1.37). Catalysed by 5-aminolevulinate synthase: CB0940_09398.
Step 2: 5-Aminolevulinate <=> Porphobilinogen. 2 5-Aminolevulinate <=> Porphobilinogen + 2 H2O (R00036, EC 4.2.1.24). Catalysed by porphobilinogen synthase: CB0940_04875.
Step 3: Porphobilinogen <=> Hydroxymethylbilane. 4 Porphobilinogen + H2O <=> Hydroxymethylbilane + 4 Ammonia (R00084, EC 2.5.1.61). Catalysed by hydroxymethylbilane synthase: CB0940_02890.
Step 4: Hydroxymethylbilane <=> Uroporphyrinogen III. Hydroxymethylbilane <=> Uroporphyrinogen III + H2O (R03165, EC 4.2.1.75). Catalysed by uroporphyrinogen-III synthase: CB0940_10197.
Step 5: Uroporphyrinogen III <=> Coproporphyrinogen III. Uroporphyrinogen III <=> Coproporphyrinogen III + 4 CO2 (R03197, EC 4.1.1.37). Catalysed by uroporphyrinogen decarboxylase: CB0940_04208.
Step 6: Coproporphyrinogen III <=> Protoporphyrinogen IX. Coproporphyrinogen III + Oxygen <=> Protoporphyrinogen IX + 2 CO2 + 2 H2O (R03220, EC 1.3.3.3). Catalysed by coproporphyrinogen III oxidase: CB0940_02585.
Step 7: Protoporphyrinogen IX <=> Protoporphyrin. Protoporphyrinogen IX + 3 Oxygen <=> Protoporphyrin + 3 Hydrogen peroxide (R03222, EC 1.3.3.4). Catalysed by protoporphyrinogen/coproporphyrinogen III oxidase: CB0940_10413.
Step 8: Protoporphyrin <=> Heme. Protoporphyrin + Fe2+ <=> Heme + 2 H+ (R00310, EC 4.98.1.1). Catalysed by protoporphyrin/coproporphyrin ferrochelatase: CB0940_00189, CB0940_08530.

## Reaction sequence 5
Step 1: Phosphoenolpyruvate + D-Erythrose 4-phosphate <=> 2-Dehydro-3-deoxy-D-arabino-heptonate 7-phosphate. Phosphoenolpyruvate + D-Erythrose 4-phosphate + H2O <=> 2-Dehydro-3-deoxy-D-arabino-heptonate 7-phosphate + Orthophosphate (R01826, EC 2.5.1.54). Catalysed by 3-deoxy-7-phosphoheptulonate synthase: CB0940_01459, CB0940_06542, CB0940_11047.
Step 2: 2-Dehydro-3-deoxy-D-arabino-heptonate 7-phosphate <=> 3-Dehydroquinate. 2-Dehydro-3-deoxy-D-arabino-heptonate 7-phosphate <=> 3-Dehydroquinate + Orthophosphate (R03083, EC 4.2.3.4). Catalysed by 3-dehydroquinate synthase: CB0940_02160; pentafunctional AROM polypeptide: CB0940_11809.
Step 3: 3-Dehydroquinate <=> 3-Dehydroshikimate. 3-Dehydroquinate <=> 3-Dehydroshikimate + H2O (R03084, EC 4.2.1.10). Catalysed by 3-dehydroquinate dehydratase I: CB0940_04990; 3-dehydroquinate dehydratase II: CB0940_06127; pentafunctional AROM polypeptide: CB0940_11809.
Step 4: 3-Dehydroshikimate <=> Shikimate. Shikimate + NADP+ <=> 3-Dehydroshikimate + NADPH + H+ (R02413, EC 1.1.1.25). Catalysed by pentafunctional AROM polypeptide: CB0940_11809.
Step 5: Shikimate <=> Shikimate 3-phosphate. ATP + Shikimate <=> ADP + Shikimate 3-phosphate (R02412, EC 2.7.1.71). Catalysed by pentafunctional AROM polypeptide: CB0940_11809.
Step 6: Shikimate 3-phosphate <=> 5-O-(1-Carboxyvinyl)-3-phosphoshikimate. Phosphoenolpyruvate + Shikimate 3-phosphate <=> Orthophosphate + 5-O-(1-Carboxyvinyl)-3-phosphoshikimate (R03460, EC 2.5.1.19). Catalysed by pentafunctional AROM polypeptide: CB0940_11809.
Step 7: 5-O-(1-Carboxyvinyl)-3-phosphoshikimate <=> Chorismate. 5-O-(1-Carboxyvinyl)-3-phosphoshikimate <=> Chorismate + Orthophosphate (R01714, EC 4.2.3.5). Catalysed by chorismate synthase: CB0940_05084.

## Reaction sequence 6
Step 1: Acetyl-CoA <=> Acetoacetyl-CoA. 2 Acetyl-CoA <=> CoA + Acetoacetyl-CoA (R00238, EC 2.3.1.16, 2.3.1.9). Catalysed by acetyl-CoA C-acetyltransferase: CB0940_04233, CB0940_07848; acetyl-CoA acyltransferase 1: CB0940_03290, CB0940_06110, CB0940_07986.
Step 2: Acetoacetyl-CoA + Acetyl-CoA <=> (S)-3-Hydroxy-3-methylglutaryl-CoA. (S)-3-Hydroxy-3-methylglutaryl-CoA + CoA <=> Acetyl-CoA + H2O + Acetoacetyl-CoA (R01978, EC 2.3.3.10). Catalysed by hydroxymethylglutaryl-CoA synthase: CB0940_06225.
Step 3: (S)-3-Hydroxy-3-methylglutaryl-CoA <=> (R)-Mevalonate. (R)-Mevalonate + CoA + 2 NADP+ <=> (S)-3-Hydroxy-3-methylglutaryl-CoA + 2 NADPH + 2 H+ (R02082, EC 1.1.1.34). Catalysed by hydroxymethylglutaryl-CoA reductase (NADPH): CB0940_02342, CB0940_07492.
Step 4: (R)-Mevalonate <=> (R)-5-Phosphomevalonate. ATP + (R)-Mevalonate <=> ADP + (R)-5-Phosphomevalonate (R02245, EC 2.7.1.36). Catalysed by mevalonate kinase: CB0940_11582.
Step 5: (R)-5-Phosphomevalonate <=> (R)-5-Diphosphomevalonate. ATP + (R)-5-Phosphomevalonate <=> ADP + (R)-5-Diphosphomevalonate (R03245, EC 2.7.4.2). Catalysed by phosphomevalonate kinase: CB0940_07053.
Step 6: (R)-5-Diphosphomevalonate <=> Isopentenyl diphosphate. ATP + (R)-5-Diphosphomevalonate <=> ADP + Orthophosphate + Isopentenyl diphosphate + CO2 (R01121, EC 4.1.1.33). Catalysed by diphosphomevalonate decarboxylase: CB0940_05274.
Step 7: Isopentenyl diphosphate <=> Dimethylallyl diphosphate (R01123, EC 5.3.3.2). Catalysed by isopentenyl-diphosphate Delta-isomerase: CB0940_02343, CB0940_06742.

## Reaction sequence 7
Step 1: Chorismate <=> Anthranilate. Chorismate + Ammonia <=> Anthranilate + Pyruvate + H2O (R00985, EC 4.1.3.27). Catalysed by anthranilate synthase component I: CB0940_00950; anthranilate synthase / indole-3-glycerol phosphate synthase / phosphoribosylanthranilate isomerase: CB0940_00870. Alternatively: Chorismate + L-Glutamine <=> Anthranilate + Pyruvate + L-Glutamate (R00986, EC 4.1.3.27). Catalysed by anthranilate synthase component I: CB0940_00950; anthranilate synthase / indole-3-glycerol phosphate synthase / phosphoribosylanthranilate isomerase: CB0940_00870.
Step 2: Anthranilate <=> N-(5-Phospho-D-ribosyl)anthranilate. N-(5-Phospho-D-ribosyl)anthranilate + Diphosphate <=> Anthranilate + 5-Phospho-alpha-D-ribose 1-diphosphate (R01073, EC 2.4.2.18). Catalysed by anthranilate phosphoribosyltransferase: CB0940_01798.
Step 3: N-(5-Phospho-D-ribosyl)anthranilate <=> 1-(2-Carboxyphenylamino)-1-deoxy-D-ribulose 5-phosphate (R03509, EC 5.3.1.24). Catalysed by anthranilate synthase / indole-3-glycerol phosphate synthase / phosphoribosylanthranilate isomerase: CB0940_00870.
Step 4: 1-(2-Carboxyphenylamino)-1-deoxy-D-ribulose 5-phosphate <=> Indoleglycerol phosphate. 1-(2-Carboxyphenylamino)-1-deoxy-D-ribulose 5-phosphate <=> Indoleglycerol phosphate + CO2 + H2O (R03508, EC 4.1.1.48). Catalysed by anthranilate synthase / indole-3-glycerol phosphate synthase / phosphoribosylanthranilate isomerase: CB0940_00870.
Step 5: Indoleglycerol phosphate <=> L-Tryptophan. L-Serine + Indoleglycerol phosphate <=> L-Tryptophan + D-Glyceraldehyde 3-phosphate + H2O (R02722, EC 4.2.1.20). Catalysed by tryptophan synthase: CB0940_00599.

## Reaction sequence 8
Step 1: Acetyl-CoA + Oxaloacetate <=> Citrate. Citrate + CoA <=> Acetyl-CoA + H2O + Oxaloacetate (R00351, EC 2.3.3.1, 2.3.3.5). Catalysed by citrate synthase: CB0940_02618; 2-methylcitrate synthase: CB0940_01149.
Step 2: Citrate <=> cis-Aconitate. Citrate <=> cis-Aconitate + H2O (R01325, EC 4.2.1.3). Catalysed by aconitate hydratase: CB0940_05402, CB0940_10195.
Step 3: cis-Aconitate <=> Isocitrate. Isocitrate <=> cis-Aconitate + H2O (R01900, EC 4.2.1.3). Catalysed by aconitate hydratase: CB0940_05402, CB0940_10195.
Step 4: Isocitrate <=> Glyoxylate. Isocitrate <=> Succinate + Glyoxylate (R00479, EC 4.1.3.1). Catalysed by isocitrate/methylisocitrate lyase: CB0940_01150, CB0940_11736.
Step 5: Acetyl-CoA + Glyoxylate <=> (S)-Malate. (S)-Malate + CoA <=> Acetyl-CoA + H2O + Glyoxylate (R00472, EC 2.3.3.9). Catalysed by malate synthase: CB0940_01505.
Step 6: (S)-Malate <=> Oxaloacetate. (S)-Malate + NAD+ <=> Oxaloacetate + NADH + H+ (R00342, EC 1.1.1.37). Catalysed by malate dehydrogenase: CB0940_03570, CB0940_09126.

## Reaction sequence 9 (genes listed for only part of it)
Step 1: Geranylgeranyl diphosphate <=> Prephytoene diphosphate. 2 Geranylgeranyl diphosphate <=> Diphosphate + Prephytoene diphosphate (R02065, EC 2.5.1.32). Catalysed by 15-cis-phytoene synthase / lycopene beta-cyclase: CB0940_02235.
Step 2: Prephytoene diphosphate <=> 15-cis-Phytoene. Prephytoene diphosphate <=> Diphosphate + 15-cis-Phytoene (R04218, EC 2.5.1.32). Catalysed by 15-cis-phytoene synthase / lycopene beta-cyclase: CB0940_02235.
Step 3: 15-cis-Phytoene <=> 15,9'-dicis-Phytofluene. Reaction R09653. No gene is listed for this step.
Step 4: 15,9'-dicis-Phytofluene <=> 9,15,9'-tricis-zeta-Carotene. Reaction R09654. No gene is listed for this step.
Step 5: 9,15,9'-tricis-zeta-Carotene <=> 9,9'-dicis-zeta-Carotene. Reaction R09655. No gene is listed for this step.
Step 6: 9,9'-dicis-zeta-Carotene <=> 7,9,9'-tricis-Neurosporene. Reaction R09656. No gene is listed for this step.
Step 7: 7,9,9'-tricis-Neurosporene <=> 7,9,7',9'-tetracis-Lycopene. Reaction R09658. No gene is listed for this step.
Step 8: 7,9,7',9'-tetracis-Lycopene <=> Lycopene. Reaction R07512. No gene is listed for this step.
Step 9: From the product of step 2: 15-cis-Phytoene <=> all-trans-Phytofluene. 15-cis-Phytoene + Acceptor <=> all-trans-Phytofluene + Reduced acceptor (R09692, EC 1.3.99.30). Catalysed by phytoene desaturase (3,4-didehydrolycopene-forming): CB0940_02240.
Step 10: all-trans-Phytofluene <=> all-trans-zeta-Carotene. all-trans-Phytofluene + Acceptor <=> all-trans-zeta-Carotene + Reduced acceptor (R04787, EC 1.3.99.30). Catalysed by phytoene desaturase (3,4-didehydrolycopene-forming): CB0940_02240.
Step 11: all-trans-zeta-Carotene <=> all-trans-Neurosporene. all-trans-zeta-Carotene + Reduced acceptor + Oxygen <=> all-trans-Neurosporene + 2 H2O + Acceptor (R04798, EC 1.3.99.30). Catalysed by phytoene desaturase (3,4-didehydrolycopene-forming): CB0940_02240.
Step 12: all-trans-Neurosporene <=> Lycopene. all-trans-Neurosporene + Reduced acceptor + Oxygen <=> Lycopene + Acceptor + 2 H2O (R04800, EC 1.3.99.30). Catalysed by phytoene desaturase (3,4-didehydrolycopene-forming): CB0940_02240.

## Reaction sequence 10
Step 1: 3-Methyl-2-oxobutanoic acid + Acetyl-CoA <=> alpha-Isopropylmalate. alpha-Isopropylmalate + CoA <=> Acetyl-CoA + 3-Methyl-2-oxobutanoic acid + H2O (R01213, EC 2.3.3.13). Catalysed by 2-isopropylmalate synthase: CB0940_02416.
Step 2: alpha-Isopropylmalate <=> (2R,3S)-3-Isopropylmalate. alpha-Isopropylmalate <=> 2-Isopropylmaleate + H2O (R03968, EC 4.2.1.33). Catalysed by 3-isopropylmalate dehydratase: CB0940_04244. Then: (2R,3S)-3-Isopropylmalate <=> 2-Isopropylmaleate + H2O (R04001, EC 4.2.1.33). Catalysed by 3-isopropylmalate dehydratase: CB0940_04244.
Step 3: (2R,3S)-3-Isopropylmalate => 4-Methyl-2-oxopentanoate. (2R,3S)-3-Isopropylmalate + NAD+ <=> (2S)-2-Isopropyl-3-oxosuccinate + NADH + H+ (R04426, EC 1.1.1.85). Catalysed by 3-isopropylmalate dehydrogenase: CB0940_02874, CB0940_11761. Then: 4-Methyl-2-oxopentanoate + CO2 <=> (2S)-2-Isopropyl-3-oxosuccinate (R01652). Non-enzymatic.

## Reaction sequence 11
Step 1: Lycopene <=> 3,4-Dehydrolycopene. Lycopene + Reduced acceptor + Oxygen <=> 3,4-Dehydrolycopene + Acceptor + H2O (R07518, EC 1.3.99.30). Catalysed by phytoene desaturase (3,4-didehydrolycopene-forming): CB0940_02240.
Step 2: 3,4-Dehydrolycopene <=> Torulene (R10508, EC 5.5.1.19). Catalysed by 15-cis-phytoene synthase / lycopene beta-cyclase: CB0940_02235.
Step 3: Torulene <=> 4'-Apo-beta,psi-caroten-4'-al. Torulene + Oxygen <=> 4'-Apo-beta,psi-caroten-4'-al + 3-Methyl-2-butenal (R09782, EC 1.13.11.59). Catalysed by torulene dioxygenase: CB0940_01869, CB0940_04755.
Step 4: 4'-Apo-beta,psi-caroten-4'-al <=> Neurosporaxanthin. 4'-Apo-beta,psi-caroten-4'-al + NAD+ + H2O <=> Neurosporaxanthin + NADH + H+ (R09783, EC 1.2.1.82). Catalysed by beta-apo-4'-carotenal oxygenase: CB0940_12179.

## Reaction sequence 12
Step 1: Chorismate <=> Prephenate (R01715, EC 5.4.99.5). Catalysed by chorismate mutase: CB0940_07288.
Step 2: Prephenate <=> Phenylpyruvate. Prephenate <=> Phenylpyruvate + H2O + CO2 (R01373, EC 4.2.1.51). Catalysed by prephenate dehydratase: CB0940_09880.
Step 3: Phenylpyruvate <=> L-Phenylalanine. L-Phenylalanine + 2-Oxoglutarate <=> Phenylpyruvate + L-Glutamate (R00694, EC 2.6.1.1, 2.6.1.5, 2.6.1.57, 2.6.1.9). Catalysed by histidinol-phosphate aminotransferase: CB0940_11817; aromatic amino acid aminotransferase I / 2-aminoadipate transaminase: CB0940_04616; aspartate aminotransferase, cytoplasmic: CB0940_04365, CB0940_11836, CB0940_11998; aspartate aminotransferase, mitochondrial: CB0940_00310.

## Reaction sequence 13
Step 1: Dimethylallyl diphosphate + Isopentenyl diphosphate <=> Geranyl diphosphate. Dimethylallyl diphosphate + Isopentenyl diphosphate <=> Diphosphate + Geranyl diphosphate (R01658, EC 2.5.1.1). Catalysed by farnesyl diphosphate synthase: CB0940_09160; geranylgeranyl diphosphate synthase, type III: CB0940_00171.
Step 2: Geranyl diphosphate + Isopentenyl diphosphate <=> trans,trans-Farnesyl diphosphate. Geranyl diphosphate + Isopentenyl diphosphate <=> Diphosphate + trans,trans-Farnesyl diphosphate (R02003, EC 2.5.1.10). Catalysed by farnesyl diphosphate synthase: CB0940_09160; geranylgeranyl diphosphate synthase, type III: CB0940_00171.
Step 3: trans,trans-Farnesyl diphosphate + Isopentenyl diphosphate <=> Geranylgeranyl diphosphate. trans,trans-Farnesyl diphosphate + Isopentenyl diphosphate <=> Diphosphate + Geranylgeranyl diphosphate (R02061, EC 2.5.1.29). Catalysed by geranylgeranyl diphosphate synthase, type III: CB0940_00171.

## Reaction sequence 14
Step 1: L-Ornithine => N5-Hydroxy-L-ornithine. L-Ornithine + NADPH + H+ + Oxygen <=> N5-Hydroxy-L-ornithine + NADP+ + H2O (R10789, EC 1.14.13.195, 1.14.13.196). Catalysed by L-ornithine N5-monooxygenase: CB0940_04841, CB0940_06516.
Step 2: N5-Hydroxy-L-ornithine => N5-Acetyl-N5-hydroxy-L-ornithine. N5-Hydroxy-L-ornithine + Acetyl-CoA <=> N5-Acetyl-N5-hydroxy-L-ornithine + CoA (R13749, EC 2.3.1.-). Catalysed by N5-hydroxyornithine acetyltransferase: CB0940_08901.
Step 3: N5-Acetyl-N5-hydroxy-L-ornithine => Ferricrocin. 3 N5-Acetyl-N5-hydroxy-L-ornithine + 2 Glycine + L-Serine <=> Ferricrocin (R13750). Catalysed by ferricrocin synthase: CB0940_04839, CB0940_06514.

## Reaction sequence 15 (genes listed for only part of it)
Step 1: Malonyl-CoA <=> Norsolorinic acid anthrone. 7 Malonyl-CoA + Hexanoyl-[acp] <=> 7 CoA + Norsolorinic acid anthrone + Acyl-carrier protein + 7 CO2 + 2 H2O (R10239, EC 2.3.1.221). Catalysed by noranthrone synthase: CB0940_02994.
Step 2: Norsolorinic acid anthrone <=> Norsolorinic acid. Reaction R10224. No gene is listed for this step.
Step 3: Norsolorinic acid <=> (1'S)-Averantin. (1'S)-Averantin + NADP+ <=> Norsolorinic acid + NADPH + H+ (R10309, EC 1.1.1.349). Catalysed by norsolorinic acid ketoreductase: CB0940_10641.
Step 4: (1'S)-Averantin <=> (1'S,5'S)-5'-Hydroxyaverantin. (1'S)-Averantin + [Reduced NADPH---hemoprotein reductase] + Oxygen <=> (1'S,5'S)-5'-Hydroxyaverantin + [Oxidized NADPH---hemoprotein reductase] + H2O (R10317, EC 1.14.14.116). Catalysed by averantin hydroxylase: CB0940_03003.
Step 5: (1'S,5'S)-5'-Hydroxyaverantin <=> 5'-Oxoaverantin. (1'S,5'S)-5'-Hydroxyaverantin + NAD+ <=> 5'-Oxoaverantin + NADH + H+ (R10310, EC 1.1.1.352). Catalysed by 5'-hydroxyaverantin dehydrogenase: CB0940_03004.
Step 6: From the product of step 3: (1'S)-Averantin <=> (1'S,5'R)-5'-Hydroxyaverantin. (1'S)-Averantin + [Reduced NADPH---hemoprotein reductase] + Oxygen <=> (1'S,5'R)-5'-Hydroxyaverantin + [Oxidized NADPH---hemoprotein reductase] + H2O (R10318, EC 1.14.14.116). Catalysed by averantin hydroxylase: CB0940_03003.
Step 7: (1'S,5'R)-5'-Hydroxyaverantin <=> 5'-Oxoaverantin. (1'S,5'R)-5'-Hydroxyaverantin + NAD+ <=> 5'-Oxoaverantin + NADH + H+ (R10311, EC 1.1.1.352). Catalysed by 5'-hydroxyaverantin dehydrogenase: CB0940_03004.
Step 8: 5'-Oxoaverantin <=> (1'S,5'S)-Averufin. 5'-Oxoaverantin <=> (1'S,5'S)-Averufin + H2O (R10475, EC 4.2.1.142). Catalysed by 5'-oxoaverantin cyclase / versicolorin B synthase: CB0940_03000.
Step 9: (1'S,5'S)-Averufin <=> 1'-Hydroxyversicolorone. (1'S,5'S)-Averufin + NADPH + H+ + Oxygen <=> 1'-Hydroxyversicolorone + NADP+ + H2O (R10476). Catalysed by averufin monooxygenase: CB0940_02995.
Step 10: 1'-Hydroxyversicolorone <=> Versiconal hemiacetal acetate. 1'-Hydroxyversicolorone + NADPH + H+ + Oxygen <=> Versiconal hemiacetal acetate + NADP+ + H2O (R10477). Catalysed by hydroxyversicolorone monooxygenase: CB0940_02993, CB0940_09798, CB0940_11511.
Step 11: Versiconal hemiacetal acetate <=> Versiconal. Versiconal hemiacetal acetate + H2O <=> Versiconal + Acetate (R10401, EC 3.1.1.94). Catalysed by versiconal hemiacetal acetate esterase: CB0940_05528, CB0940_05991.
Step 12: Versiconal <=> Versicolorin B. Versiconal <=> Versicolorin B + H2O (R10402, EC 4.2.1.143). Catalysed by 5'-oxoaverantin cyclase / versicolorin B synthase: CB0940_03000.
Step 13: Versicolorin B <=> Versicolorin A. Versicolorin B + Oxygen + NADPH + H+ <=> Versicolorin A + NADP+ + 2 H2O (R10479). Catalysed by versicolorin B desaturase: CB0940_01619, CB0940_02998, CB0940_05164.
Step 14: Versicolorin A <=> 6-Demethylsterigmatocystin (R10481). Catalysed by oxidoreductase AflX: CB0940_02997; oxidoreductase AflY: CB0940_11356.
Step 15: 6-Demethylsterigmatocystin <=> Sterigmatocystin. Reaction R03112. No gene is listed for this step.
Step 16: Sterigmatocystin <=> O-Methylsterigmatocystin. Reaction R03111. No gene is listed for this step.
Step 17: O-Methylsterigmatocystin <=> Aflatoxin B1. Reaction R10319. No gene is listed for this step.

## Reaction sequence 16 (genes listed for only part of it)
Step 1: D-Ribulose 1,5-bisphosphate <=> 2-Phosphoglycolate + 3-Phospho-D-glycerate. Reaction R03140. No gene is listed for this step.
Step 2: 2-Phosphoglycolate <=> Glycolate. Reaction R01334. No gene is listed for this step.
Step 3: Glycolate + Oxygen <=> Glyoxylate + Hydrogen peroxide (R00475, EC 1.1.3.15). Catalysed by (S)-2-hydroxy-acid oxidase: CB0940_01462, CB0940_06733, CB0940_07540.
Step 4: Hydrogen peroxide <=> Oxygen. 2 Hydrogen peroxide <=> Oxygen + 2 H2O (R00009, EC 1.11.1.6). Catalysed by catalase: CB0940_04681, CB0940_07765, CB0940_08895, CB0940_10252.
Step 5: From the product of step 3: Glyoxylate + L-Glutamate <=> 2-Oxoglutarate + Glycine. Glycine + 2-Oxoglutarate <=> Glyoxylate + L-Glutamate (R00372, EC 2.6.1.44). Catalysed by alanine-glyoxylate transaminase / serine-glyoxylate transaminase / serine-pyruvate transaminase: CB0940_04987.
  Alternative to step 5: Glyoxylate => Glycine. L-Alanine + Glyoxylate <=> Pyruvate + Glycine (R00369, EC 2.6.1.44). Catalysed by alanine-glyoxylate transaminase / serine-glyoxylate transaminase / serine-pyruvate transaminase: CB0940_04987.
Step 6: Glycine <=> L-Serine. 5,10-Methylenetetrahydrofolate + Glycine + H2O <=> Tetrahydrofolate + L-Serine (R00945, EC 2.1.2.1). Catalysed by glycine hydroxymethyltransferase: CB0940_05682, CB0940_10677.
Step 7: L-Serine + Glyoxylate <=> Hydroxypyruvate + Glycine (R00588, EC 2.6.1.45). Catalysed by alanine-glyoxylate transaminase / serine-glyoxylate transaminase / serine-pyruvate transaminase: CB0940_04987.
Step 8: Hydroxypyruvate <=> D-Glycerate. D-Glycerate + NAD+ <=> Hydroxypyruvate + NADH + H+ (R01388, EC 1.1.1.26). Catalysed by glyoxylate reductase: CB0940_07998.
Step 9: D-Glycerate <=> 3-Phospho-D-glycerate. ATP + D-Glycerate <=> ADP + 3-Phospho-D-glycerate (R01514, EC 2.7.1.31). Catalysed by D-glycerate 3-kinase: CB0940_04034.
Step 10: From the product of step 7: Glycine <=> Ammonia. Glycine + Tetrahydrofolate + NAD+ <=> 5,10-Methylenetetrahydrofolate + Ammonia + CO2 + NADH + H+ (R01221, EC 1.4.1.27). Catalysed by glycine cleavage system P protein (glycine dehydrogenase): CB0940_06390; dihydrolipoyl dehydrogenase: CB0940_10101; glycine cleavage system T protein (aminomethyltransferase): CB0940_00374; glycine cleavage system H protein: CB0940_02480.

## Reaction sequence 17 (genes listed for only part of it)
Step 1: GTP <=> 2,5-Diamino-6-(5-phospho-D-ribosylamino)pyrimidin-4(3H)-one. GTP + 4 H2O <=> Formate + 2,5-Diamino-6-(5-phospho-D-ribosylamino)pyrimidin-4(3H)-one + 2 Orthophosphate (R00425, EC 3.5.4.25). Catalysed by GTP cyclohydrolase II: CB0940_00754.
Step 2: 2,5-Diamino-6-(5-phospho-D-ribosylamino)pyrimidin-4(3H)-one <=> 5-Amino-6-(5'-phosphoribosylamino)uracil. Reaction R03459. No gene is listed for this step.
Step 3: 5-Amino-6-(5'-phosphoribosylamino)uracil <=> 5-Amino-6-(5'-phospho-D-ribitylamino)uracil. Reaction R03458. No gene is listed for this step.
Step 4: 5-Amino-6-(5'-phospho-D-ribitylamino)uracil <=> 5-Amino-6-(1-D-ribitylamino)uracil. Reaction R07280. No gene is listed for this step.
Step 5: New starting compound: D-Ribulose 5-phosphate <=> L-3,4-Dihydroxybutan-2-one 4-phosphate. D-Ribulose 5-phosphate <=> L-3,4-Dihydroxybutan-2-one 4-phosphate + Formate (R07281, EC 4.1.99.12). Catalysed by 3,4-dihydroxy 2-butanone 4-phosphate synthase: CB0940_08865.
Step 6: 5-Amino-6-(1-D-ribitylamino)uracil + L-3,4-Dihydroxybutan-2-one 4-phosphate <=> 6,7-Dimethyl-8-(D-ribityl)lumazine. 5-Amino-6-(1-D-ribitylamino)uracil + L-3,4-Dihydroxybutan-2-one 4-phosphate <=> 6,7-Dimethyl-8-(D-ribityl)lumazine + 2 H2O + Orthophosphate (R04457, EC 2.5.1.78). Catalysed by 6,7-dimethyl-8-ribityllumazine synthase: CB0940_11278.
Step 7: 6,7-Dimethyl-8-(D-ribityl)lumazine <=> Riboflavin. 2 6,7-Dimethyl-8-(D-ribityl)lumazine <=> Riboflavin + 5-Amino-6-(1-D-ribitylamino)uracil (R00066, EC 2.5.1.9). Catalysed by riboflavin synthase: CB0940_06545.
Step 8: Riboflavin <=> FMN. ATP + Riboflavin <=> ADP + FMN (R00549, EC 2.7.1.26). Catalysed by riboflavin kinase: CB0940_12256.
Step 9: FMN <=> FAD. ATP + FMN <=> Diphosphate + FAD (R00161, EC 2.7.7.2). Catalysed by FAD synthetase: CB0940_07401.

## Reaction sequence 18 (genes listed for only part of it)
Step 1: L-Glutamyl-tRNA(Glu) <=> (S)-4-Amino-5-oxopentanoate. Reaction R04109. No gene is listed for this step.
Step 2: (S)-4-Amino-5-oxopentanoate <=> 5-Aminolevulinate. Reaction R02272. No gene is listed for this step.
Step 3: 5-Aminolevulinate <=> Porphobilinogen. Reaction R00036 (CB0940_04875), as in step 2 of reaction sequence 4.
Step 4: Porphobilinogen <=> Hydroxymethylbilane. Reaction R00084 (CB0940_02890), as in step 3 of reaction sequence 4.
Step 5: Hydroxymethylbilane <=> Uroporphyrinogen III. Reaction R03165 (CB0940_10197), as in step 4 of reaction sequence 4.
Step 6: Uroporphyrinogen III <=> Precorrin 2. 2 S-Adenosyl-L-methionine + Uroporphyrinogen III <=> 2 S-Adenosyl-L-homocysteine + Precorrin 2 (R03194, EC 2.1.1.107). Catalysed by uroporphyrin-III C-methyltransferase: CB0940_05463.
Step 7: Precorrin 2 <=> Sirohydrochlorin. Precorrin 2 + NAD+ <=> Sirohydrochlorin + NADH + H+ (R03947, EC 1.3.1.76). Catalysed by precorrin-2 dehydrogenase / sirohydrochlorin ferrochelatase: CB0940_03310.
Step 8: Sirohydrochlorin <=> Siroheme. Siroheme + 2 H+ <=> Fe2+ + Sirohydrochlorin (R02864, EC 4.99.1.4). Catalysed by precorrin-2 dehydrogenase / sirohydrochlorin ferrochelatase: CB0940_03310.

## Reaction sequence 19
Step 1: L-Valine <=> 3-Methyl-2-oxobutanoic acid. Reaction R01214 (CB0940_01472, CB0940_04892, CB0940_11543, CB0940_11781), as in step 5 of reaction sequence 2.

Name of this pathway: Biosynthesis of secondary metabolites - Cercospora beticola
KEGG pathway cbet01110
Class: Pathway map
